A KEGG organism pathway
Organism: Achromobacter insolitus (Prokaryotes > Bacteria > Betaproteobacteria > Achromobacter) (part 4 of 9)
The steps and any description are KEGG's general ones. This genome's genes are matched to them by orthology.

Reaction sequence 57
(2) 4-Methyl-2-oxopentanoate + Enzyme N6-(lipoyl)lysine => [Dihydrolipoyllysine-residue (2-methylpropanoyl)transferase] S-(3-methylbutanoyl)dihydrolipoyllysine. 4-Methyl-2-oxopentanoate + Thiamin diphosphate <=> 3-Methyl-1-hydroxybutyl-ThPP + CO2 (R07601, EC 1.2.4.4). Catalysed by 2-oxoisovalerate dehydrogenase E1 component subunit alpha: BUW96_03240; 2-oxoisovalerate dehydrogenase E1 component subunit beta: BUW96_03245; 2-oxoisovalerate dehydrogenase E1 component: BUW96_19390, BUW96_28380. Then: 3-Methyl-1-hydroxybutyl-ThPP + Enzyme N6-(lipoyl)lysine <=> [Dihydrolipoyllysine-residue (2-methylpropanoyl)transferase] S-(3-methylbutanoyl)dihydrolipoyllysine + Thiamin diphosphate (R07602, EC 1.2.4.4). Catalysed by 2-oxoisovalerate dehydrogenase E1 component subunit alpha: BUW96_03240; 2-oxoisovalerate dehydrogenase E1 component subunit beta: BUW96_03245; 2-oxoisovalerate dehydrogenase E1 component: BUW96_19390, BUW96_28380.
(3) [Dihydrolipoyllysine-residue (2-methylpropanoyl)transferase] S-(3-methylbutanoyl)dihydrolipoyllysine <=> 3-Methylbutanoyl-CoA + Enzyme N6-(dihydrolipoyl)lysine. 3-Methylbutanoyl-CoA + Enzyme N6-(dihydrolipoyl)lysine <=> CoA + [Dihydrolipoyllysine-residue (2-methylpropanoyl)transferase] S-(3-methylbutanoyl)dihydrolipoyllysine (R04097, EC 2.3.1.168). Catalysed by 2-oxoisovalerate dehydrogenase E2 component (dihydrolipoyl transacylase): BUW96_03250.
(4) Enzyme N6-(dihydrolipoyl)lysine <=> Enzyme N6-(lipoyl)lysine. Reaction R07618 (BUW96_03255, BUW96_03685, BUW96_06995, BUW96_13445, BUW96_18175, BUW96_28365), as in step 6 of reaction sequence 3.
(5) From the product of step 3: 3-Methylbutanoyl-CoA <=> 3-Methylcrotonyl-CoA. 3-Methylbutanoyl-CoA + FAD <=> 3-Methylcrotonyl-CoA + FADH2 (R04095, EC 1.3.8.7). Catalysed by acyl-CoA dehydrogenase: BUW96_04010, BUW96_06740, BUW96_11285, BUW96_13480, BUW96_14865, BUW96_15835, BUW96_19750, BUW96_22910, BUW96_28905.
(6) 3-Methylcrotonyl-CoA <=> 3-Methylglutaconyl-CoA. ATP + 3-Methylcrotonyl-CoA + HCO3- <=> ADP + Orthophosphate + 3-Methylglutaconyl-CoA (R04138, EC 6.4.1.4). Catalysed by 3-methylcrotonyl-CoA carboxylase beta subunit: BUW96_26315.
(7) 3-Methylglutaconyl-CoA <=> (S)-3-Hydroxy-3-methylglutaryl-CoA. (S)-3-Hydroxy-3-methylglutaryl-CoA <=> 3-Methylglutaconyl-CoA + H2O (R02085, EC 4.2.1.18). Catalysed by methylglutaconyl-CoA hydratase: BUW96_02320.
(8) (S)-3-Hydroxy-3-methylglutaryl-CoA <=> Acetoacetate. (S)-3-Hydroxy-3-methylglutaryl-CoA <=> Acetyl-CoA + Acetoacetate (R01360, EC 4.1.3.4). Catalysed by hydroxymethylglutaryl-CoA lyase: BUW96_04755, BUW96_12260, BUW96_19990, BUW96_23320, BUW96_23850.

Reaction sequence 58 (genes listed for only part of it)
(1) L-Aspartate <=> 4-Phospho-L-aspartate. Reaction R00480 (BUW96_11930), as in step 1 of reaction sequence 7.
(2) 4-Phospho-L-aspartate <=> L-Aspartate 4-semialdehyde. Reaction R02291 (BUW96_01560), as in step 2 of reaction sequence 7.
(3) L-Aspartate 4-semialdehyde <=> L-Homoserine. Reaction R01773 (BUW96_00210), as in step 3 of reaction sequence 17. Alternatively: Reaction R01775 (BUW96_00210), as in step 3 of reaction sequence 17.
(4) L-Homoserine <=> O-Succinyl-L-homoserine. Succinyl-CoA + L-Homoserine <=> CoA + O-Succinyl-L-homoserine (R01777, EC 2.3.1.46). Catalysed by homoserine O-acetyltransferase/O-succinyltransferase: BUW96_28040.
(5) O-Succinyl-L-homoserine <=> L-Cystathionine. Reaction R03260. No gene is listed for this step.
(6) From the product of step 3: L-Homoserine <=> O-Phospho-L-homoserine. Reaction R01771 (BUW96_01445), as in step 4 of reaction sequence 17.
(7) O-Phospho-L-homoserine <=> L-Cystathionine. Reaction R13363. No gene is listed for this step.
(8) L-Cystathionine <=> L-Homocysteine. L-Cystathionine + H2O <=> L-Homocysteine + Ammonia + Pyruvate (R01286, EC 4.4.1.13). Catalysed by cysteine-S-conjugate beta-lyase: BUW96_05240, BUW96_16055, BUW96_26370.
(9) L-Homocysteine <=> L-Methionine. 5-Methyltetrahydrofolate + L-Homocysteine <=> Tetrahydrofolate + L-Methionine (R00946, EC 2.1.1.13). Catalysed by 5-methyltetrahydrofolate--homocysteine methyltransferase: BUW96_28185. Alternatively: 5-Methyltetrahydropteroyltri-L-glutamate + L-Homocysteine <=> Tetrahydropteroyltri-L-glutamate + L-Methionine (R04405, EC 2.1.1.14). Catalysed by 5-methyltetrahydropteroyltriglutamate--homocysteine methyltransferase: BUW96_00075, BUW96_08350.

Reaction sequence 59 (genes listed for only part of it)
(1) Acetyl-CoA <=> Pyruvate. Reaction R01196 or R10866. No gene is listed for this step.
(2) Pyruvate <=> Phosphoenolpyruvate. ATP + Pyruvate + H2O <=> AMP + Phosphoenolpyruvate + Orthophosphate (R00199, EC 2.7.9.2). Catalysed by pyruvate, water dikinase: BUW96_04165.
(3) Phosphoenolpyruvate <=> Oxaloacetate. Orthophosphate + Oxaloacetate <=> H2O + Phosphoenolpyruvate + CO2 (R00345, EC 4.1.1.31). Catalysed by phosphoenolpyruvate carboxylase: BUW96_23165.
(4) Oxaloacetate <=> (S)-Malate. Reaction R00342 (BUW96_18275), as in step 10 of reaction sequence 3.
(5) (S)-Malate <=> Fumarate. Reaction R01082 (BUW96_03290, BUW96_21270, BUW96_21125), as in step 9 of reaction sequence 3.
(6) Fumarate <=> Succinate. Reaction R02164 (BUW96_18255, sdhB, BUW96_18265, BUW96_18260, BUW96_20500, BUW96_20515, BUW96_20510, BUW96_20505), as in step 8 of reaction sequence 3.
(7) Succinate <=> Succinyl-CoA. Reaction R00405 (BUW96_00095, BUW96_00090), as in step 7 of reaction sequence 3.
(8) Succinyl-CoA <=> 2-Oxoglutarate. Reaction R01197. No gene is listed for this step.
(9) 2-Oxoglutarate <=> Isocitrate. Reaction R00267 (BUW96_05465, BUW96_20320), as in step 3 of reaction sequence 3.
(10) Isocitrate <=> cis-Aconitate. Reaction R01900 (BUW96_11395, BUW96_15305, BUW96_23540, BUW96_11320), as in step 2 of reaction sequence 3.
(11) cis-Aconitate <=> Citrate. Reaction R01325 (BUW96_11395, BUW96_15305, BUW96_23540, BUW96_11320), as in step 2 of reaction sequence 3.
(12) Citrate <=> (3S)-Citryl-CoA. Reaction R01322. No gene is listed for this step.
(13) (3S)-Citryl-CoA <=> Oxaloacetate + Acetyl-CoA. Reaction R00354. No gene is listed for this step.

Reaction sequence 60 (genes listed for only part of it)
(1) GTP <=> 2,5-Diamino-6-(5-phospho-D-ribosylamino)pyrimidin-4(3H)-one. GTP + 4 H2O <=> Formate + 2,5-Diamino-6-(5-phospho-D-ribosylamino)pyrimidin-4(3H)-one + 2 Orthophosphate (R00425, EC 3.5.4.25). Catalysed by 3,4-dihydroxy 2-butanone 4-phosphate synthase / GTP cyclohydrolase II: BUW96_16445.
(2) 2,5-Diamino-6-(5-phospho-D-ribosylamino)pyrimidin-4(3H)-one <=> 5-Amino-6-(5'-phosphoribosylamino)uracil. 2,5-Diamino-6-(5-phospho-D-ribosylamino)pyrimidin-4(3H)-one + H2O <=> 5-Amino-6-(5'-phosphoribosylamino)uracil + Ammonia (R03459, EC 3.5.4.26). Catalysed by diaminohydroxyphosphoribosylaminopyrimidine deaminase / 5-amino-6-(5-phosphoribosylamino)uracil reductase: BUW96_22435.
(3) 5-Amino-6-(5'-phosphoribosylamino)uracil <=> 5-Amino-6-(5'-phospho-D-ribitylamino)uracil. 5-Amino-6-(5'-phospho-D-ribitylamino)uracil + NADP+ <=> 5-Amino-6-(5'-phosphoribosylamino)uracil + NADPH + H+ (R03458, EC 1.1.1.193). Catalysed by diaminohydroxyphosphoribosylaminopyrimidine deaminase / 5-amino-6-(5-phosphoribosylamino)uracil reductase: BUW96_22435.
(4) 5-Amino-6-(5'-phospho-D-ribitylamino)uracil <=> 5-Amino-6-(1-D-ribitylamino)uracil. Reaction R07280. No gene is listed for this step.
(5) New starting compound: D-Ribulose 5-phosphate <=> L-3,4-Dihydroxybutan-2-one 4-phosphate. D-Ribulose 5-phosphate <=> L-3,4-Dihydroxybutan-2-one 4-phosphate + Formate (R07281, EC 4.1.99.12). Catalysed by 3,4-dihydroxy 2-butanone 4-phosphate synthase: BUW96_26020; 3,4-dihydroxy 2-butanone 4-phosphate synthase / GTP cyclohydrolase II: BUW96_16445.
(6) 5-Amino-6-(1-D-ribitylamino)uracil + L-3,4-Dihydroxybutan-2-one 4-phosphate <=> 6,7-Dimethyl-8-(D-ribityl)lumazine. 5-Amino-6-(1-D-ribitylamino)uracil + L-3,4-Dihydroxybutan-2-one 4-phosphate <=> 6,7-Dimethyl-8-(D-ribityl)lumazine + 2 H2O + Orthophosphate (R04457, EC 2.5.1.78). Catalysed by 6,7-dimethyl-8-ribityllumazine synthase: BUW96_16440.
(7) 6,7-Dimethyl-8-(D-ribityl)lumazine <=> Riboflavin. 2 6,7-Dimethyl-8-(D-ribityl)lumazine <=> Riboflavin + 5-Amino-6-(1-D-ribitylamino)uracil (R00066, EC 2.5.1.9). Catalysed by riboflavin synthase: BUW96_03160.
(8) Riboflavin <=> FMN. ATP + Riboflavin <=> ADP + FMN (R00549, EC 2.7.1.26). Catalysed by riboflavin kinase / FMN adenylyltransferase: BUW96_09660.
(9) FMN <=> FAD. ATP + FMN <=> Diphosphate + FAD (R00161, EC 2.7.7.2). Catalysed by riboflavin kinase / FMN adenylyltransferase: BUW96_09660.

Reaction sequence 61 (genes listed for only part of it)
(1) Oxaloacetate <=> Phosphoenolpyruvate. GTP + Oxaloacetate <=> GDP + Phosphoenolpyruvate + CO2 (R00431, EC 4.1.1.32). Catalysed by phosphoenolpyruvate carboxykinase (GTP): BUW96_02340. Alternatively: ITP + Oxaloacetate <=> IDP + Phosphoenolpyruvate + CO2 (R00726, EC 4.1.1.32). Catalysed by phosphoenolpyruvate carboxykinase (GTP): BUW96_02340.
(2) Phosphoenolpyruvate <=> 2-Phospho-D-glycerate. 2-Phospho-D-glycerate <=> Phosphoenolpyruvate + H2O (R00658, EC 4.2.1.11). Catalysed by enolase 1/2/3: BUW96_18350.
(3) 2-Phospho-D-glycerate <=> 3-Phospho-D-glycerate (R01518, EC 5.4.2.11). Catalysed by 2,3-bisphosphoglycerate-dependent phosphoglycerate mutase: gpmA (BUW96_23705); 2,3-bisphosphoglycerate-dependent phosphoglycerate mutase: BUW96_13755.
(4) 3-Phospho-D-glycerate <=> 3-Phospho-D-glyceroyl phosphate. Reaction R01512 (BUW96_14365), as in step 5 of reaction sequence 29.
(5) 3-Phospho-D-glyceroyl phosphate <=> D-Glyceraldehyde 3-phosphate. Reaction R01061 (BUW96_14370), as in step 4 of reaction sequence 29.
(6) D-Glyceraldehyde 3-phosphate <=> Glycerone phosphate. Reaction R01015. No gene is listed for this step.
(7) Glycerone phosphate + D-Glyceraldehyde 3-phosphate <=> D-Fructose 1,6-bisphosphate. Reaction R01068 (BUW96_14120), as in step 5 of reaction sequence 56.
(8) D-Fructose 1,6-bisphosphate <=> D-Fructose 6-phosphate. Reaction R00762 (BUW96_00225), as in step 6 of reaction sequence 56.

Reaction sequence 62 (genes listed for only part of it)
(1) Chorismate <=> 4-Hydroxybenzoate. Reaction R01302. No gene is listed for this step.
(2) 4-Hydroxybenzoate + all-trans-Polyprenyl diphosphate <=> 4-Hydroxy-3-polyprenylbenzoate. all-trans-Polyprenyl diphosphate + 4-Hydroxybenzoate <=> 4-Hydroxy-3-polyprenylbenzoate + Diphosphate (R05000, EC 2.5.1.39). Catalysed by 4-hydroxybenzoate polyprenyltransferase: BUW96_24925.
(3) 4-Hydroxy-3-polyprenylbenzoate <=> 2-Polyprenylphenol. 2-Polyprenylphenol + CO2 <=> 4-Hydroxy-3-polyprenylbenzoate (R04985, EC 4.1.1.98). Catalysed by 4-hydroxy-3-polyprenylbenzoate decarboxylase: BUW96_14415; flavin prenyltransferase: BUW96_23220.
(4) 2-Polyprenylphenol <=> 2-Polyprenyl-6-hydroxyphenol. 2-Polyprenylphenol + NADPH + H+ + Oxygen <=> 2-Polyprenyl-6-hydroxyphenol + NADP+ + H2O (R08768, EC 1.14.13.240). Catalysed by 2-polyprenylphenol 6-hydroxylase: BUW96_27500.
(5) 2-Polyprenyl-6-hydroxyphenol <=> 2-Polyprenyl-6-methoxyphenol. 2-Polyprenyl-6-hydroxyphenol + S-Adenosyl-L-methionine <=> 2-Polyprenyl-6-methoxyphenol + S-Adenosyl-L-homocysteine (R08769, EC 2.1.1.222). Catalysed by 2-polyprenyl-6-hydroxyphenyl methylase / 3-demethylubiquinone-9 3-methyltransferase: BUW96_17835.
(6) 2-Polyprenyl-6-methoxyphenol <=> 2-Methoxy-6-all-trans-polyprenyl-1,4-benzoquinol. 2-Polyprenyl-6-methoxyphenol + Oxygen <=> 2-Methoxy-6-all-trans-polyprenyl-1,4-benzoquinol + H2O (R12658, EC 1.14.13.-). Catalysed by 2-octaprenyl-6-methoxyphenol hydroxylase: BUW96_20745.
(7) 2-Methoxy-6-all-trans-polyprenyl-1,4-benzoquinol <=> 5-Methoxy-2-methyl-3-(all-trans-polyprenyl)benzene-1,4-diol. S-Adenosyl-L-methionine + 2-Methoxy-6-all-trans-polyprenyl-1,4-benzoquinol <=> S-Adenosyl-L-homocysteine + 5-Methoxy-2-methyl-3-(all-trans-polyprenyl)benzene-1,4-diol (R09737, EC 2.1.1.201). Catalysed by demethylmenaquinone methyltransferase / 2-methoxy-6-polyprenyl-1,4-benzoquinol methylase: BUW96_28125.
(8) 5-Methoxy-2-methyl-3-(all-trans-polyprenyl)benzene-1,4-diol <=> 3-Demethylubiquinol. 5-Methoxy-2-methyl-3-(all-trans-polyprenyl)benzene-1,4-diol + Reduced acceptor + Oxygen <=> 3-Demethylubiquinol + Acceptor + H2O (R12067, EC 1.14.99.60). Catalysed by 3-demethoxyubiquinol 3-hydroxylase: BUW96_16795.
(9) 3-Demethylubiquinol <=> Ubiquinol. S-Adenosyl-L-methionine + 3-Demethylubiquinol <=> S-Adenosyl-L-homocysteine + Ubiquinol (R12657, EC 2.1.1.64). Catalysed by 2-polyprenyl-6-hydroxyphenyl methylase / 3-demethylubiquinone-9 3-methyltransferase: BUW96_17835.

Reaction sequence 63 (genes listed for only part of it)
(1) Glycine <=> L-Serine. 5,10-Methylenetetrahydrofolate + Glycine + H2O <=> Tetrahydrofolate + L-Serine (R00945, EC 2.1.2.1). Catalysed by glycine hydroxymethyltransferase: glyA (BUW96_22455), BUW96_29395.
(2) L-Serine <=> Hydroxypyruvate. L-Serine + Glyoxylate <=> Hydroxypyruvate + Glycine (R00588, EC 2.6.1.45). Catalysed by alanine-glyoxylate transaminase / serine-glyoxylate transaminase / serine-pyruvate transaminase: BUW96_07690.
(3) Hydroxypyruvate <=> D-Glycerate. D-Glycerate + NAD+ <=> Hydroxypyruvate + NADH + H+ (R01388, EC 1.1.1.81). Catalysed by glyoxylate/hydroxypyruvate reductase: BUW96_19860, BUW96_21845.
(4) D-Glycerate <=> 2-Phospho-D-glycerate. D-Glycerate + ATP <=> 2-Phospho-D-glycerate + ADP (R08572, EC 2.7.1.165). Catalysed by glycerate 2-kinase: BUW96_21335.
(5) 2-Phospho-D-glycerate <=> Phosphoenolpyruvate. Reaction R00658 (BUW96_18350), as in step 2 of reaction sequence 61.
(6) Phosphoenolpyruvate <=> Oxaloacetate. Reaction R00345 (BUW96_23165), as in step 3 of reaction sequence 59.
(7) Oxaloacetate <=> (S)-Malate. Reaction R00342 (BUW96_18275), as in step 10 of reaction sequence 3.
(8) (S)-Malate <=> L-Malyl-CoA. Reaction R01256. No gene is listed for this step.
(9) L-Malyl-CoA <=> Glyoxylate. Reaction R00473. No gene is listed for this step.
(10) Glyoxylate <=> Glycine. Reaction R00588 (BUW96_07690), as in step 2 of reaction sequence 63.

Reaction sequence 64 (genes listed for only part of it)
(1) UDP-N-acetyl-alpha-D-glucosamine <=> UDP-3-O-(3-hydroxytetradecanoyl)-N-acetylglucosamine. (3R)-3-Hydroxytetradecanoyl-[acyl-carrier protein] + UDP-N-acetyl-alpha-D-glucosamine <=> Acyl-carrier protein + UDP-3-O-(3-hydroxytetradecanoyl)-N-acetylglucosamine (R04567, EC 2.3.1.129). Catalysed by UDP-N-acetylglucosamine acyltransferase: BUW96_04135.
(2) UDP-3-O-(3-hydroxytetradecanoyl)-N-acetylglucosamine <=> UDP-3-O-(3-hydroxytetradecanoyl)-D-glucosamine. UDP-3-O-(3-hydroxytetradecanoyl)-N-acetylglucosamine + H2O <=> UDP-3-O-(3-hydroxytetradecanoyl)-D-glucosamine + Acetate (R04587, EC 3.5.1.108). Catalysed by UDP-3-O-[3-hydroxymyristoyl] N-acetylglucosamine deacetylase: BUW96_21615.
(3) UDP-3-O-(3-hydroxytetradecanoyl)-D-glucosamine <=> UDP-2,3-bis(3-hydroxytetradecanoyl)glucosamine. UDP-3-O-(3-hydroxytetradecanoyl)-D-glucosamine + (3R)-3-Hydroxytetradecanoyl-[acyl-carrier protein] <=> UDP-2,3-bis(3-hydroxytetradecanoyl)glucosamine + Acyl-carrier protein (R04550, EC 2.3.1.191). Catalysed by UDP-3-O-[3-hydroxymyristoyl] glucosamine N-acyltransferase: BUW96_04125.
(4) UDP-2,3-bis(3-hydroxytetradecanoyl)glucosamine <=> Lipid X. UDP-2,3-bis(3-hydroxytetradecanoyl)glucosamine + H2O <=> UMP + Lipid X (R04549, EC 3.6.1.54). Catalysed by UDP-2,3-diacylglucosamine hydrolase: BUW96_11965.
(5) UDP-2,3-bis(3-hydroxytetradecanoyl)glucosamine + Lipid X <=> Lipid A disaccharide. UDP-2,3-bis(3-hydroxytetradecanoyl)glucosamine + Lipid X <=> UDP + Lipid A disaccharide (R04606, EC 2.4.1.182). Catalysed by lipid-A-disaccharide synthase: BUW96_04140.
(6) Lipid A disaccharide <=> 2,3,2'3'-Tetrakis(3-hydroxytetradecanoyl)-D-glucosaminyl-1,6-beta-D-glucosamine 1,4'-bisphosphate. ATP + Lipid A disaccharide <=> ADP + 2,3,2'3'-Tetrakis(3-hydroxytetradecanoyl)-D-glucosaminyl-1,6-beta-D-glucosamine 1,4'-bisphosphate (R04657, EC 2.7.1.130). Catalysed by tetraacyldisaccharide 4'-kinase: BUW96_09970.
(7) 2,3,2'3'-Tetrakis(3-hydroxytetradecanoyl)-D-glucosaminyl-1,6-beta-D-glucosamine 1,4'-bisphosphate <=> 3-Deoxy-D-manno-octulosonyl-lipid IV(A). Reaction R04658. No gene is listed for this step.
(8) 3-Deoxy-D-manno-octulosonyl-lipid IV(A) <=> KDO2-lipid IVA. Reaction R05074. No gene is listed for this step.
(9) KDO2-lipid IVA <=> Lauroyl-KDO2-lipid IV(A). Dodecanoyl-[acyl-carrier protein] + KDO2-lipid IVA <=> Lauroyl-KDO2-lipid IV(A) + Acyl-carrier protein (R05146, EC 2.3.1.241). Catalysed by Kdo2-lipid IVA lauroyltransferase/acyltransferase: BUW96_24495, BUW96_24500.
(10) Lauroyl-KDO2-lipid IV(A) <=> KDO2-lipid A. Reaction R05075. No gene is listed for this step.

Reaction sequence 65 (genes listed for only part of it)
(1) beta-D-Glucose 6-phosphate <=> D-Glucono-1,5-lactone 6-phosphate. Reaction R02736 or R10907. No gene is listed for this step.
(2) D-Glucono-1,5-lactone 6-phosphate <=> 6-Phospho-D-gluconate. Reaction R02035. No gene is listed for this step.
(3) 6-Phospho-D-gluconate <=> D-Ribulose 5-phosphate. Reaction R01528 or R10221. No gene is listed for this step.
(4) D-Ribulose 5-phosphate <=> D-Xylulose 5-phosphate. Reaction R01529 (BUW96_27485), as in step 4 of reaction sequence 26.
(5) From the product of step 3: D-Ribulose 5-phosphate <=> D-Ribose 5-phosphate. Reaction R01056 (BUW96_00710), as in step 5 of reaction sequence 26.
(6) D-Ribose 5-phosphate + D-Xylulose 5-phosphate <=> Sedoheptulose 7-phosphate + D-Glyceraldehyde 3-phosphate. Reaction R01641 (BUW96_13275, BUW96_13280, BUW96_14375), as in step 3 of reaction sequence 26.
(7) Sedoheptulose 7-phosphate + D-Glyceraldehyde 3-phosphate <=> D-Erythrose 4-phosphate + D-Fructose 6-phosphate. Reaction R08575 (BUW96_13775, BUW96_12740), as in step 2 of reaction sequence 26.
(8) D-Erythrose 4-phosphate + D-Xylulose 5-phosphate <=> D-Fructose 6-phosphate + D-Glyceraldehyde 3-phosphate. Reaction R01067 (BUW96_13275, BUW96_13280, BUW96_14375), as in step 1 of reaction sequence 26.
(9) D-Fructose 6-phosphate <=> alpha-D-Glucose 6-phosphate. alpha-D-Glucose 6-phosphate <=> D-Fructose 6-phosphate (R13199, EC 5.3.1.9). Catalysed by glucose-6-phosphate isomerase: BUW96_11600, BUW96_12740, BUW96_16745.
(10) alpha-D-Glucose 6-phosphate <=> beta-D-Glucose 6-phosphate (R02739, EC 5.3.1.9). Catalysed by glucose-6-phosphate isomerase: BUW96_11600, BUW96_12740, BUW96_16745.

Reaction sequence 66 (genes listed for only part of it)
(1) D-Glyceraldehyde 3-phosphate + Pyruvate <=> 1-Deoxy-D-xylulose 5-phosphate. Pyruvate + D-Glyceraldehyde 3-phosphate <=> 1-Deoxy-D-xylulose 5-phosphate + CO2 (R05636, EC 2.2.1.7). Catalysed by 1-deoxy-D-xylulose-5-phosphate synthase: BUW96_17225.
(2) 1-Deoxy-D-xylulose 5-phosphate <=> 2-C-Methyl-D-erythritol 4-phosphate. Reaction R05688. No gene is listed for this step.
(3) 2-C-Methyl-D-erythritol 4-phosphate <=> 4-(Cytidine 5'-diphospho)-2-C-methyl-D-erythritol. 2-C-Methyl-D-erythritol 4-phosphate + CTP <=> 4-(Cytidine 5'-diphospho)-2-C-methyl-D-erythritol + Diphosphate (R05633, EC 2.7.7.60). Catalysed by 2-C-methyl-D-erythritol 4-phosphate cytidylyltransferase: BUW96_19025.
(4) 4-(Cytidine 5'-diphospho)-2-C-methyl-D-erythritol <=> 2-Phospho-4-(cytidine 5'-diphospho)-2-C-methyl-D-erythritol. 4-(Cytidine 5'-diphospho)-2-C-methyl-D-erythritol + ATP <=> 2-Phospho-4-(cytidine 5'-diphospho)-2-C-methyl-D-erythritol + ADP (R05634, EC 2.7.1.148). Catalysed by 4-diphosphocytidyl-2-C-methyl-D-erythritol kinase: BUW96_16650.
(5) 2-Phospho-4-(cytidine 5'-diphospho)-2-C-methyl-D-erythritol <=> 2-C-Methyl-D-erythritol 2,4-cyclodiphosphate. 2-Phospho-4-(cytidine 5'-diphospho)-2-C-methyl-D-erythritol <=> 2-C-Methyl-D-erythritol 2,4-cyclodiphosphate + CMP (R05637, EC 4.6.1.12). Catalysed by 2-C-methyl-D-erythritol 2,4-cyclodiphosphate synthase: BUW96_19020.
(6) 2-C-Methyl-D-erythritol 2,4-cyclodiphosphate <=> 1-Hydroxy-2-methyl-2-butenyl 4-diphosphate. 2-C-Methyl-D-erythritol 2,4-cyclodiphosphate + 2 Reduced ferredoxin <=> 1-Hydroxy-2-methyl-2-butenyl 4-diphosphate + H2O + 2 Oxidized ferredoxin (R08689, EC 1.17.7.1). Catalysed by (E)-4-hydroxy-3-methylbut-2-enyl-diphosphate synthase: BUW96_01230. Alternatively: 1-Hydroxy-2-methyl-2-butenyl 4-diphosphate + H2O + Oxidized flavodoxin <=> 2-C-Methyl-D-erythritol 2,4-cyclodiphosphate + Reduced flavodoxin (R10859, EC 1.17.7.3). Catalysed by (E)-4-hydroxy-3-methylbut-2-enyl-diphosphate synthase: BUW96_01230.
(7) 1-Hydroxy-2-methyl-2-butenyl 4-diphosphate <=> Isopentenyl diphosphate. 1-Hydroxy-2-methyl-2-butenyl 4-diphosphate + 2 Reduced ferredoxin + 2 H+ <=> Isopentenyl diphosphate + 2 Oxidized ferredoxin + H2O (R05884, EC 1.17.7.4). Catalysed by 4-hydroxy-3-methylbut-2-en-1-yl diphosphate reductase: BUW96_17485.
(8) Isopentenyl diphosphate <=> Dimethylallyl diphosphate. Reaction R01123. No gene is listed for this step.

Reaction sequence 67 (genes listed for only part of it)
(1) Phenylacetic acid <=> Phenylacetyl-CoA. ATP + Phenylacetic acid + CoA <=> AMP + Diphosphate + Phenylacetyl-CoA (R02539, EC 6.2.1.30). Catalysed by phenylacetate-CoA ligase: BUW96_17525.
(2) Phenylacetyl-CoA <=> 2-(1,2-Epoxy-1,2-dihydrophenyl)acetyl-CoA. Phenylacetyl-CoA + Oxygen + NADPH + H+ <=> 2-(1,2-Epoxy-1,2-dihydrophenyl)acetyl-CoA + H2O + NADP+ (R09838, EC 1.14.13.149). Catalysed by ring-1,2-phenylacetyl-CoA epoxidase subunit PaaA: BUW96_17565; ring-1,2-phenylacetyl-CoA epoxidase subunit PaaB: BUW96_17560; ring-1,2-phenylacetyl-CoA epoxidase subunit PaaC: BUW96_17555; ring-1,2-phenylacetyl-CoA epoxidase subunit PaaD: BUW96_17550; ring-1,2-phenylacetyl-CoA epoxidase subunit PaaE: BUW96_17545.
(3) 2-(1,2-Epoxy-1,2-dihydrophenyl)acetyl-CoA <=> 2-Oxepin-2(3H)-ylideneacetyl-CoA (R09837, EC 5.3.3.18). Catalysed by 2-(1,2-epoxy-1,2-dihydrophenyl)acetyl-CoA isomerase: BUW96_09230, BUW96_13540, BUW96_17535, BUW96_21205.
(4) 2-Oxepin-2(3H)-ylideneacetyl-CoA <=> 3-Oxo-5,6-dehydrosuberyl-CoA semialdehyde. Reaction R09836. No gene is listed for this step.
(5) 3-Oxo-5,6-dehydrosuberyl-CoA semialdehyde <=> 3-Oxo-5,6-dehydrosuberyl-CoA. Reaction R09820. No gene is listed for this step.
(6) 3-Oxo-5,6-dehydrosuberyl-CoA <=> 5-Carboxy-2-pentenoyl-CoA. 3-Oxo-5,6-dehydrosuberyl-CoA + CoA <=> 5-Carboxy-2-pentenoyl-CoA + Acetyl-CoA (R09839, EC 2.3.1.223). Catalysed by 2-(1,2-epoxy-1,2-dihydrophenyl)acetyl-CoA isomerase: BUW96_09230, BUW96_13540, BUW96_17535, BUW96_21205.
(7) 5-Carboxy-2-pentenoyl-CoA <=> (3S)-3-Hydroxyadipyl-CoA. 5-Carboxy-2-pentenoyl-CoA + H2O <=> (3S)-3-Hydroxyadipyl-CoA (R06942, EC 4.2.1.17). Catalysed by enoyl-CoA hydratase: BUW96_27625.
(8) (3S)-3-Hydroxyadipyl-CoA <=> 3-Oxoadipyl-CoA. (3S)-3-Hydroxyadipyl-CoA + NAD+ <=> 3-Oxoadipyl-CoA + NADH + H+ (R06941, EC 1.1.1.157). Catalysed by 3-hydroxybutyryl-CoA dehydrogenase: BUW96_01835, BUW96_02575, BUW96_10715, BUW96_23170, BUW96_27810.
(9) 3-Oxoadipyl-CoA <=> Succinyl-CoA. Succinyl-CoA + Acetyl-CoA <=> CoA + 3-Oxoadipyl-CoA (R00829, EC 2.3.1.16). Catalysed by acetyl-CoA acyltransferase: BUW96_03100, BUW96_09195, BUW96_11730.

Reaction sequence 68 (genes listed for only part of it)
(1) L-Tryptophan <=> L-Formylkynurenine. L-Tryptophan + Oxygen <=> L-Formylkynurenine (R00678, EC 1.13.11.11). Catalysed by tryptophan 2,3-dioxygenase: BUW96_17505.
(2) L-Formylkynurenine <=> L-Kynurenine. L-Formylkynurenine + H2O <=> Formate + L-Kynurenine (R01959, EC 3.5.1.9). Catalysed by arylformamidase: BUW96_14850, BUW96_27960; arylformamidase: BUW96_17500.
(3) L-Kynurenine <=> 3-Hydroxy-L-kynurenine. Reaction R01960. No gene is listed for this step.
(4) 3-Hydroxy-L-kynurenine <=> 3-Hydroxyanthranilate. 3-Hydroxy-L-kynurenine + H2O <=> 3-Hydroxyanthranilate + L-Alanine (R02668, EC 3.7.1.3). Catalysed by kynureninase: BUW96_15070.
(5) 3-Hydroxyanthranilate <=> 2-Amino-3-carboxymuconate semialdehyde. 3-Hydroxyanthranilate + Oxygen <=> 2-Amino-3-carboxymuconate semialdehyde (R02665, EC 1.13.11.6). Catalysed by 3-hydroxyanthranilate 3,4-dioxygenase: BUW96_16340.
(6) 2-Amino-3-carboxymuconate semialdehyde <=> Quinolinate. Quinolinate + H2O <=> 2-Amino-3-carboxymuconate semialdehyde (R04293). Non-enzymatic.
(7) Quinolinate <=> Nicotinate D-ribonucleotide. Reaction R03348 (BUW96_22160), as in step 3 of reaction sequence 13.
(8) Nicotinate D-ribonucleotide <=> Deamino-NAD+. Reaction R03005 (BUW96_00905), as in step 4 of reaction sequence 13.
(9) Deamino-NAD+ <=> NAD+. Reaction R00257 (BUW96_03355), as in step 5 of reaction sequence 13.

Reaction sequence 69 (genes listed for only part of it)
(1) Chorismate <=> 4-Hydroxybenzoate. Reaction R01302. No gene is listed for this step.
(2) 4-Hydroxybenzoate + all-trans-Polyprenyl diphosphate <=> 4-Hydroxy-3-polyprenylbenzoate. Reaction R05000 (BUW96_24925), as in step 2 of reaction sequence 62.
(3) 4-Hydroxy-3-polyprenylbenzoate <=> 2-Polyprenylphenol. Reaction R04985 (BUW96_14415, BUW96_23220), as in step 3 of reaction sequence 62.
(4) 2-Polyprenylphenol <=> 2-Polyprenyl-6-hydroxyphenol. 2-Polyprenylphenol + Prephenate + Acceptor <=> 2-Polyprenyl-6-hydroxyphenol + Phenylpyruvate + CO2 + Reduced acceptor (R13439, EC 1.97.1.15). Catalysed by 2-(all-trans-polyprenyl)phenol 6-hydroxylase (prephenate) UbiU: BUW96_04945; 2-(all-trans-polyprenyl)phenol 6-hydroxylase (prephenate) UbiV: BUW96_04950.
(5) 2-Polyprenyl-6-hydroxyphenol <=> 2-Polyprenyl-6-methoxyphenol. Reaction R08769 (BUW96_17835), as in step 5 of reaction sequence 62.
(6) 2-Polyprenyl-6-methoxyphenol <=> 2-Methoxy-6-all-trans-polyprenyl-1,4-benzoquinol. 2-Polyprenyl-6-methoxyphenol + Prephenate + Acceptor <=> 2-Methoxy-6-all-trans-polyprenyl-1,4-benzoquinol + Phenylpyruvate + CO2 + Reduced acceptor (R13440, EC 1.97.1.15). Catalysed by 2-(all-trans-polyprenyl)phenol 6-hydroxylase (prephenate) UbiU: BUW96_04945; 2-(all-trans-polyprenyl)phenol 6-hydroxylase (prephenate) UbiV: BUW96_04950.
(7) 2-Methoxy-6-all-trans-polyprenyl-1,4-benzoquinol <=> 5-Methoxy-2-methyl-3-(all-trans-polyprenyl)benzene-1,4-diol. Reaction R09737 (BUW96_28125), as in step 7 of reaction sequence 62.
(8) 5-Methoxy-2-methyl-3-(all-trans-polyprenyl)benzene-1,4-diol <=> 3-Demethylubiquinol. 5-Methoxy-2-methyl-3-(all-trans-polyprenyl)benzene-1,4-diol + Prephenate + Acceptor <=> 3-Demethylubiquinol + Phenylpyruvate + CO2 + Reduced acceptor (R13441, EC 1.97.1.15). Catalysed by 2-(all-trans-polyprenyl)phenol 6-hydroxylase (prephenate) UbiU: BUW96_04945; 2-(all-trans-polyprenyl)phenol 6-hydroxylase (prephenate) UbiV: BUW96_04950.
(9) 3-Demethylubiquinol <=> Ubiquinol. Reaction R12657 (BUW96_17835), as in step 9 of reaction sequence 62.

Reaction sequence 70 (genes listed for only part of it)
(1) Pyruvate <=> (S)-2-Acetolactate. (S)-2-Acetolactate + CO2 <=> 2 Pyruvate (R00226, EC 2.2.1.6). Catalysed by acetolactate synthase I/II/III large subunit: BUW96_05340, BUW96_05500, BUW96_12655, BUW96_13940, BUW96_14035, BUW96_20070, BUW96_21580, BUW96_26040, BUW96_28335.
(2) (S)-2-Acetolactate => 3-Hydroxy-3-methyl-2-oxobutanoic acid. Reaction R05071. No gene is listed for this step.
(3) 3-Hydroxy-3-methyl-2-oxobutanoic acid => (R)-2,3-Dihydroxy-3-methylbutanoate. Reaction R04440. No gene is listed for this step.
(4) (R)-2,3-Dihydroxy-3-methylbutanoate <=> 3-Methyl-2-oxobutanoic acid. (R)-2,3-Dihydroxy-3-methylbutanoate <=> 3-Methyl-2-oxobutanoic acid + H2O (R04441, EC 4.2.1.9). Catalysed by dihydroxy-acid dehydratase: BUW96_08655, BUW96_21785, BUW96_23130.
(5) 3-Methyl-2-oxobutanoic acid <=> L-Valine. Reaction R01214 (BUW96_18870, BUW96_20680), as in step 1 of reaction sequence 25.
(6) New starting compound: 2-Oxobutanoate <=> (S)-2-Aceto-2-hydroxybutanoate. Pyruvate + 2-Oxobutanoate <=> (S)-2-Aceto-2-hydroxybutanoate + CO2 (R08648, EC 2.2.1.6). Catalysed by acetolactate synthase I/II/III large subunit: BUW96_05340, BUW96_05500, BUW96_12655, BUW96_13940, BUW96_14035, BUW96_20070, BUW96_21580, BUW96_26040, BUW96_28335.
(7) (S)-2-Aceto-2-hydroxybutanoate => (R)-3-Hydroxy-3-methyl-2-oxopentanoate. Reaction R05069. No gene is listed for this step.
(8) (R)-3-Hydroxy-3-methyl-2-oxopentanoate => (R)-2,3-Dihydroxy-3-methylpentanoate. Reaction R05068. No gene is listed for this step.
(9) (R)-2,3-Dihydroxy-3-methylpentanoate <=> (S)-3-Methyl-2-oxopentanoic acid. (R)-2,3-Dihydroxy-3-methylpentanoate <=> (S)-3-Methyl-2-oxopentanoic acid + H2O (R05070, EC 4.2.1.9). Catalysed by dihydroxy-acid dehydratase: BUW96_08655, BUW96_21785, BUW96_23130.
(10) (S)-3-Methyl-2-oxopentanoic acid <=> L-Isoleucine. L-Isoleucine + 2-Oxoglutarate <=> (S)-3-Methyl-2-oxopentanoic acid + L-Glutamate (R02199, EC 2.6.1.42). Catalysed by branched-chain amino acid aminotransferase: BUW96_18870, BUW96_20680.

Reaction sequence 71
(1) Chorismate <=> Anthranilate. Chorismate + Ammonia <=> Anthranilate + Pyruvate + H2O (R00985, EC 4.1.3.27). Catalysed by anthranilate synthase component II: BUW96_27470. Alternatively: Chorismate + L-Glutamine <=> Anthranilate + Pyruvate + L-Glutamate (R00986, EC 4.1.3.27). Catalysed by anthranilate synthase component II: BUW96_27470.
(2) Anthranilate <=> N-(5-Phospho-D-ribosyl)anthranilate. N-(5-Phospho-D-ribosyl)anthranilate + Diphosphate <=> Anthranilate + 5-Phospho-alpha-D-ribose 1-diphosphate (R01073, EC 2.4.2.18). Catalysed by anthranilate phosphoribosyltransferase: BUW96_27465.
(3) N-(5-Phospho-D-ribosyl)anthranilate <=> 1-(2-Carboxyphenylamino)-1-deoxy-D-ribulose 5-phosphate (R03509, EC 5.3.1.24). Catalysed by phosphoribosylanthranilate isomerase: BUW96_01580.
(4) 1-(2-Carboxyphenylamino)-1-deoxy-D-ribulose 5-phosphate <=> Indoleglycerol phosphate. 1-(2-Carboxyphenylamino)-1-deoxy-D-ribulose 5-phosphate <=> Indoleglycerol phosphate + CO2 + H2O (R03508, EC 4.1.1.48). Catalysed by indole-3-glycerol phosphate synthase: trpC (BUW96_27460).
(5) Indoleglycerol phosphate <=> L-Tryptophan. L-Serine + Indoleglycerol phosphate <=> L-Tryptophan + D-Glyceraldehyde 3-phosphate + H2O (R02722, EC 4.2.1.20). Catalysed by tryptophan synthase alpha chain: BUW96_15640, BUW96_18770; tryptophan synthase beta chain: BUW96_18775.

Reaction sequence 72
(1) L-Glutamine <=> Carbamoyl phosphate. 2 ATP + L-Glutamine + HCO3- + H2O <=> 2 ADP + Orthophosphate + L-Glutamate + Carbamoyl phosphate (R00575, EC 6.3.5.5). Catalysed by carbamoyl-phosphate synthase large subunit: carB (BUW96_13765); carbamoyl-phosphate synthase small subunit: BUW96_13770.
(2) Carbamoyl phosphate <=> N-Carbamoyl-L-aspartate. Carbamoyl phosphate + L-Aspartate <=> Orthophosphate + N-Carbamoyl-L-aspartate (R01397, EC 2.1.3.2). Catalysed by aspartate carbamoyltransferase catalytic subunit: BUW96_00025, BUW96_17090, BUW96_22815.

This pathway is Metabolic pathways - Achromobacter insolitus.
KEGG pathway ais01100
